One subsystem of 37923.24 (emmamglass/ProbioticsAndWomensHealth), a genome-scale metabolic model of Rothia kristinae: 4 reactions and 5 genes.
The model file names no subsystems; reactions are grouped by the subsystem or pathway that their identifiers have in BiGG, VMH, KEGG or MetaCyc, so a group may be only a fragment of its pathway.
Identifiers like mvq:MYVA_1393 are KEGG genes, often of other species, which seem to stand in for this genome's matching genes.

1. Acylamide aminohydrolase, EC 3.5.1.4
   Benzamide + H2O -> Benzoate + NH3  (cytosol)
   Genes: mvq:MYVA_1393 or lagg:B0E33_10030

2. Benzoyl phosphate phosphohydrolase, EC 3.6.1.7
   Benzoyl phosphate + H2O -> Phosphate + H+ + Benzoate  (cytosol)
   Genes: rter:IDM49_01840

3. phenol,NADPH:oxogen oxidoreductase (2-hydroxylating), EC 1.14.13.7
   Phenol + NADPH + O2 + H+ -> H2O + NADP + Catechol  (cytosol)
   Genes: aul:DCC27_010275

4. vanillin:NAD oxidoreductase, EC 1.2.1.67
   Vanillin + H2O + NAD <-> Vanillate + NADH + 2 H+  (cytosol)
   Genes: pstg:E8M01_18255

Genes: mvq:MYVA_1393, lagg:B0E33_10030, rter:IDM49_01840, aul:DCC27_010275, pstg:E8M01_18255

Subsystem: Aminobenzoate degradation